Cardiolipin Biosynthesis CL(8:0/13:0/18:0/19:0) (SMP0668948)

Organism: Rattus norvegicus
Category: Metabolite Pathway / Metabolic
Propagated by homology from SMP0227645

Description
Cardiolipin (CL) is an important component of the inner mitochondrial membrane where it constitutes about 20% of the total lipid composition. It is essential for the optimal function of numerous enzymes that are involved in mitochondrial energy metabolism (Wikipedia). Cardiolipin biosynthesis occurs mainly in the mitochondria, but there also exists an alternative synthesis route for CDP-diacylglycerol that takes place in the endoplasmic reticulum. This second route may supplement this pathway. All membrane-localized enzymes are coloured dark green in the image. First, dihydroxyacetone phosphate (or glycerone phosphate) from glycolysis is used by the cytosolic enzyme glycerol-3-phosphate dehydrogenase [NAD(+)] to synthesize sn-glycerol 3-phosphate. Second, the mitochondrial outer membrane enzyme glycerol-3-phosphate acyltransferase esterifies an acyl-group to the sn-1 position of sn-glycerol 3-phosphate to form 1-acyl-sn-glycerol 3-phosphate (lysophosphatidic acid or LPA). Third, the enzyme 1-acyl-sn-glycerol-3-phosphate acyltransferase converts LPA into phosphatidic acid (PA or 1,2-diacyl-sn-glycerol 3-phosphate) by esterifying an acyl-group to the sn-2 position of the glycerol backbone. PA is then transferred to the inner mitochondrial membrane to continue cardiolipin synthesis. Fourth, magnesium-dependent phosphatidate cytidylyltransferase catalyzes the conversion of PA into CDP-diacylglycerol. Fifth, CDP-diacylglycerol--glycerol-3-phosphate 3-phosphatidyltransferase synthesizes phosphatidylglycerophosphate (PGP). Sixth, phosphatidylglycerophosphatase and protein-tyrosine phosphatase dephosphorylates PGP to form phosphatidylglycerol (PG). Last, cardiolipin synthase catalyzes the synthesis of cardiolipin by transferring a phosphatidyl group from a second CDP-diacylglycerol to PG. It requires a divalent metal cation cofactor.

References
PMID 15057822, PMID 22673903, PMID 15489334, PMID 15632090